Alcanivorax-pacificus (paromita98/RECONSTRUCTION-OF-GENOME-SCALE-METABOLIC-MODEL): mannitol degradation II
Organism: Isoalcanivorax pacificus
3 reactions and 1 gene.

1. mannitol:NAD+ 1-oxidoreductase (rxn04933_c0), EC 1.1.1.255
   NAD + D-Mannitol <=> H+ + NADH + D-Mannose  (cytosol)
   Genes: NZ_CP004387_1_2061286_2062341

2. mannitol:NAD+ 1-oxidoreductase (rxn15658_c0), EC 1.1.1.255
   NAD + D-Mannitol <=> H+ + NADH + ALPHA-D-MANNOSE  (cytosol)
   Genes: NZ_CP004387_1_2061286_2062341

3. mannitol:NAD+ 1-oxidoreductase (rxn15659_c0), EC 1.1.1.255
   NAD + D-Mannitol <=> H+ + NADH + beta-D-Mannose  (cytosol)
   Genes: NZ_CP004387_1_2061286_2062341